One subsystem of AGORA2 Blautia nov ERR2230110, a genome-scale metabolic model of Blautia nov ERR2230110, version 2.01: 14 reactions and 13 genes.

- Glyceraldehyde 3-phosphate + H+ + Pyruvate → CO2 + 1-deoxy-D-xylulose 5-phosphate in the cytosol. 1-deoxy-D-xylulose 5-phosphate synthase (EC 4.1.3.37), encoded by ERR2230110.contigs.RAST.CDS.108 or ERR2230110.contigs.RAST.CDS.2588.
- 1-deoxy-D-xylulose 5-phosphate + H+ + NADPH ⇌ 2-C-methyl-D-erythritol 4-phosphate + NADP+ in the cytosol. 1-deoxy-D-xylulose reductoisomerase, reversible (EC 1.1.1.267), encoded by ERR2230110.contigs.RAST.CDS.2045.
- 2-C-methyl-D-erythritol 4-phosphate + CTP + H+ → 4-(cytidine 5-diphospho)-2-C-methyl-D-erythritol + Diphosphate in the cytosol. 2-C-methyl-D-erythritol 4-phosphate cytidylyltransferase (EC 2.7.7.60), encoded by ERR2230110.contigs.RAST.CDS.397 or ERR2230110.contigs.RAST.CDS.2073 or ERR2230110.contigs.RAST.CDS.625.
- 4-(cytidine 5-diphospho)-2-C-methyl-D-erythritol + ATP → 2-phospho-4-(cytidine 5-diphospho)-2-C-methyl-D-erythritol + ADP + H+ in the cytosol. 4-(cytidine 5-diphospho)-2-C-methyl-D-erythritol kinase (EC 2.7.1.148), encoded by ERR2230110.contigs.RAST.CDS.1117.
- 2-phospho-4-(cytidine 5-diphospho)-2-C-methyl-D-erythritol → 2-C-methyl-D-erythritol 2,4-cyclodiphosphate + CMP in the cytosol. 2-C-methyl-D-erythritol 2,4-cyclodiphosphate synthase (EC 4.6.1.12), encoded by ERR2230110.contigs.RAST.CDS.1483.
- 2-C-methyl-D-erythritol 2,4-cyclodiphosphate + NADH → 1-hydroxy-2-methyl-2-(E)-butenyl 4-diphosphate + H2O + NAD+ in the cytosol. 2C-methyl-D-erythritol 2,4 cyclodiphosphate dehydratase (EC 1.17.7.1), encoded by ERR2230110.contigs.RAST.CDS.2725.
- 1-hydroxy-2-methyl-2-(E)-butenyl 4-diphosphate + H+ + NADH → Dimethylallyl diphosphate + H2O + NAD+ in the cytosol. 1-hydroxy-2-methyl-2-(E)-butenyl 4-diphosphate reductase (dmpp) (EC 1.17.1.2), encoded by ERR2230110.contigs.RAST.CDS.3240 or ERR2230110.contigs.RAST.CDS.3241.
- 1-hydroxy-2-methyl-2-(E)-butenyl 4-diphosphate + H+ + NADPH ⇌ Dimethylallyl diphosphate + H2O + NADP+ in the cytosol. 4-hydroxy-3-methylbut-2-enyl diphosphate reductase (NADP), reversible (EC 1.17.1.2), encoded by ERR2230110.contigs.RAST.CDS.3241 or ERR2230110.contigs.RAST.CDS.3240.
- 1-hydroxy-2-methyl-2-(E)-butenyl 4-diphosphate + H+ + NADH → H2O + Isopentenyl diphosphate + NAD+ in the cytosol. 1-hydroxy-2-methyl-2-(E)-butenyl 4-diphosphate reductase (ipdp) (EC 1.17.1.2), encoded by ERR2230110.contigs.RAST.CDS.3240 or ERR2230110.contigs.RAST.CDS.3241.
- 2-trans,6-trans,10-trans-geranylgeranyl diphosphate(3-) + Isopentenyl diphosphate → all-trans-Pentaprenyl diphosphate + Diphosphate in the cytosol. geranylgeranyltranstransferase (EC 2.5.1.81), encoded by ERR2230110.contigs.RAST.CDS.2589 or ERR2230110.contigs.RAST.CDS.1313.
- Isopentenyl diphosphate + all-trans-Pentaprenyl diphosphate → all-trans-Hexaprenyl diphosphate + Diphosphate in the cytosol. trans-pentaprenyltranstransferase (EC 2.5.1.90), encoded by ERR2230110.contigs.RAST.CDS.2589 or ERR2230110.contigs.RAST.CDS.1313.
- all-trans-Hexaprenyl diphosphate + Isopentenyl diphosphate → all-trans-Heptaprenyl diphosphate + Diphosphate in the cytosol. trans-hexaprenyltranstransferase (EC 2.5.1.30), encoded by ERR2230110.contigs.RAST.CDS.2589 or (ERR2230110.contigs.RAST.CDS.1313 and unknown gene).
- all-trans-Heptaprenyl diphosphate + Isopentenyl diphosphate → all-trans-Octaprenyl diphosphate + Diphosphate in the cytosol. all-trans-Heptaprenyltransferase (EC 2.5.1.90), encoded by ERR2230110.contigs.RAST.CDS.2589.
- 1-hydroxy-2-methyl-2-(E)-butenyl 4-diphosphate + H+ + NADPH → H2O + Isopentenyl diphosphate + NADP+ in the cytosol. isopentenyl-diphosphateNAD(P)+ oxidoreductase (EC 1.17.1.2), encoded by ERR2230110.contigs.RAST.CDS.3240 or ERR2230110.contigs.RAST.CDS.3241.

Subsystem: Terpenoid backbone biosynthesis